Carnobacterium_maltaromaticum_A35_bc79_testmultiplegenomes (TheMEMOLab/SalmonMicrobialGenomeAtlas_SMGA): Citrate cycle (TCA cycle)
Organism: Carnobacterium maltaromaticum
7 reactions and 13 genes.
The model file names no subsystems; reactions are grouped by the subsystem or pathway that their identifiers have in BiGG, VMH, KEGG or MetaCyc, so a group may be only a fragment of its pathway.

reaction | equation | compartment | EC | gene rule | PMID
R_rxn00250: Pyruvate carbon dioxide ligase ADP forming | ATP + Pyruvate + Bicarbonate <-> ADP + Phosphate + H+ + Oxaloacetate | cytosol | 6.4.1.1 | Carnobacterium_maltaromaticum_A35_bc79__testmultiplegenomes.RAST.CDS.3399 or Carnobacterium_maltaromaticum_A35_bc79__testmultiplegenomes.RAST.CDS.1641 or Carnobacterium_maltaromaticum_A35_bc79__testmultiplegenomes.RAST.CDS.3398 or Carnobacterium_maltaromaticum_A35_bc79__testmultiplegenomes.RAST.CDS.1642 or Carnobacterium_maltaromaticum_A35_bc79__testmultiplegenomes.RAST.CDS.1640 | -
R_rxn00256: acetyl CoA oxaloacetate C acetyltransferase thioester hydrolysing | H2O + Acetyl-CoA + Oxaloacetate -> H+ + CoA + Citrate | cytosol | 2.3.3.1, 2.3.3.16, 2.3.3.3 | Carnobacterium_maltaromaticum_A35_bc79__testmultiplegenomes.RAST.CDS.1632 or Carnobacterium_maltaromaticum_A35_bc79__testmultiplegenomes.RAST.CDS.2024 | -
R_rxn00974: citrate hydro lyase cis aconitate forming | Citrate <-> H2O + Cis-Aconitate | cytosol | 4.2.1.3, 4.2.1.4 | Carnobacterium_maltaromaticum_A35_bc79__testmultiplegenomes.RAST.CDS.1628 or Carnobacterium_maltaromaticum_A35_bc79__testmultiplegenomes.RAST.CDS.1629 or Carnobacterium_maltaromaticum_A35_bc79__testmultiplegenomes.RAST.CDS.1630 or Carnobacterium_maltaromaticum_A35_bc79__testmultiplegenomes.RAST.CDS.1631 | -
R_rxn01388: isocitrate hydro lyase cis aconitate forming | Isocitrate <-> H2O + Cis-Aconitate | cytosol | 4.2.1.3 | Carnobacterium_maltaromaticum_A35_bc79__testmultiplegenomes.RAST.CDS.1631 or Carnobacterium_maltaromaticum_A35_bc79__testmultiplegenomes.RAST.CDS.1630 or Carnobacterium_maltaromaticum_A35_bc79__testmultiplegenomes.RAST.CDS.1629 or Carnobacterium_maltaromaticum_A35_bc79__testmultiplegenomes.RAST.CDS.1628 | -
R_rxn00799: S malate hydro lyase fumarate forming | L-Malate <-> H2O + Fumarate | cytosol | 4.2.1.2 | Carnobacterium_maltaromaticum_A35_bc79__testmultiplegenomes.RAST.CDS.1282 | -
R_rxn01387: Isocitrate NADP plus oxidoreductase | NADP+ + Isocitrate <-> H+ + NADPH + Oxalatosuccinate(3-) | cytosol | 1.1.1.42 | Carnobacterium_maltaromaticum_A35_bc79__testmultiplegenomes.RAST.CDS.1633 | -
R_rxn00199: oxalosuccinate carboxy lyase 2 oxoglutarate forming | H+ + Oxalatosuccinate(3-) -> CO2 + 2-Oxoglutarate | cytosol | 1.1.1.42, 4.1.1.- | Carnobacterium_maltaromaticum_A35_bc79__testmultiplegenomes.RAST.CDS.1633 | -